Histidine metabolism in an organism or community that the file does not name
Subsystem of SRR9275233.asm1 (Gibbons-Lab/2021_microbiome_course_data), a genome-scale metabolic model of an organism or community that the file does not name. It holds 18 reactions and 18 genes.
The model file names no subsystems; reactions are grouped by the subsystem or pathway that their identifiers have in BiGG, VMH, KEGG or MetaCyc, so a group may be only a fragment of its pathway.

1. N Formyl L glutamate amidohydrolase
   N-Formyl-L-glutamate + H2O => Formate + L-Glutamate + H+  (cytosol)

2. Histidinol-phosphate transaminase, EC 2.6.1.9
   L-Glutamate + 3-(Imidazol-4-yl)-2-oxopropyl phosphate => 2-Oxoglutarate + L-Histidinol phosphate  (cytosol)
   Genes: k141_146_38 or k141_188_4 or k141_56_12 or (k141_146_38 and k141_177_24) or (k141_177_24 and k141_34_6)

3. Histidinol-phosphatase, EC 3.1.3.15
   H2O + L-Histidinol phosphate => L-Histidinol + Phosphate  (cytosol)
   Genes: k141_15_15 or k141_188_3

4. Histidinol dehydrogenase, cytosol, EC 1.1.1.23
   H2O + L-Histidinol + 2 NAD+ => 3 H+ + L-Histidine + 2 NADH  (cytosol)
   Genes: k141_188_5

5. Histidase r, EC 4.3.1.3
   L-Histidine => Ammonium + Urocanate  (cytosol)
   Genes: k141_185_124

6. Urocanase, EC 4.2.1.49
   H2O + Urocanate => 4-Imidazolone-5-propanoate  (cytosol)
   Genes: k141_185_128

7. Imidazolonepropionase, EC 3.5.2.7
   4-Imidazolone-5-propanoate + H2O => N-Formimidoyl-L-glutamate  (cytosol)
   Genes: k141_185_126

8. Formimidoyltransferase cyclodeaminase, EC 2.1.2.5, 4.3.1.4
   N-Formimidoyl-L-glutamate + 5,6,7,8-Tetrahydrofolate => 5-Formiminotetrahydrofolate + L-Glutamate  (cytosol)
   Genes: k141_185_127

9. Histidinol dehydrogenase, EC 1.1.1.23
   H2O + L-Histidinol + 2 NAD+ => 3 H+ + L-Histidine + 2 NADH  (cytosol)
   Genes: k141_188_5

10. Histidinol dehydrogenase step (Histidinal forming)
   L-Histidinol + NAD+ <=> H+ + L-histidinal + NADH  (cytosol)
   Genes: k141_188_5

11. Histidinol dehydrogenase (histidine forming)
   H2O + L-histidinal + NAD+ => 2 H+ + L-Histidine + NADH  (cytosol)
   Genes: k141_188_5

12. Phosphoribosylpyrophosphate synthetase, EC 2.7.6.1
   ATP + Alpha-D-Ribose 5-phosphate <=> AMP + H+ + 5-Phospho-alpha-D-ribose 1-diphosphate  (cytosol)
   Genes: k141_67_13

13. ATP phosphoribosyltransferase, EC 2.4.2.17
   ATP + 5-Phospho-alpha-D-ribose 1-diphosphate => Diphosphate + 1-(5-Phosphoribosyl)-ATP  (cytosol)
   Genes: k141_188_6

14. Phosphoribosyl-ATP pyrophosphatase, EC 3.6.1.31
   H2O + 1-(5-Phosphoribosyl)-ATP => H+ + Diphosphate + 1-(5-Phosphoribosyl)-AMP  (cytosol)
   Genes: k141_175_1 or k141_177_21 or k141_188_5

15. Phosphoribosyl-AMP cyclohydrolase, EC 3.5.4.19
   H2O + 1-(5-Phosphoribosyl)-AMP => 1-(5-Phosphoribosyl)-5-[(5-phosphoribosylamino)methylideneamino]imidazole-4-carboxamide  (cytosol)
   Genes: k141_177_21 or k141_188_5

16. 1-(5-phosphoribosyl)-5-[(5-phosphoribosylamino)methylideneamino)imidazole-4-carboxamide isomerase, EC 5.3.1.16
   1-(5-Phosphoribosyl)-5-[(5-phosphoribosylamino)methylideneamino]imidazole-4-carboxamide <=> 5-[(5-phospho-1-deoxyribulos-1-ylamino)methylideneamino]-1-(5-phosphoribosyl)imidazole-4-carboxamide  (cytosol)
   Genes: k141_177_23

17. Imidazole-glycerol-3-phosphate synthase, EC 2.4.2.-, 4.1.3.-
   L-Glutamine + 5-[(5-phospho-1-deoxyribulos-1-ylamino)methylideneamino]-1-(5-phosphoribosyl)imidazole-4-carboxamide => 5-Amino-1-(5-Phospho-D-ribosyl)imidazole-4-carboxamide + D-erythro-1-(Imidazol-4-yl)glycerol 3-phosphate + L-Glutamate + H+  (cytosol)
   Genes: k141_177_22 or k141_177_24 or (k141_177_22 and k141_177_24)

18. Imidazoleglycerol-phosphate dehydratase, EC 4.2.1.19
   D-erythro-1-(Imidazol-4-yl)glycerol 3-phosphate => H2O + 3-(Imidazol-4-yl)-2-oxopropyl phosphate  (cytosol)
   Genes: k141_188_3

Genes: k141_188_6, k141_185_127, k141_188_5, k141_185_124, k141_15_15, k141_188_3, k141_146_38, k141_188_4, k141_56_12, k141_177_24, k141_34_6, k141_177_22, k141_185_126, k141_177_21, k141_175_1, k141_177_23, k141_67_13, k141_185_128